One subsystem of Shewanella_baltica_S5_bc05_testmultiplegenomes (TheMEMOLab/SalmonMicrobialGenomeAtlas_SMGA), a genome-scale metabolic model of Shewanella baltica: 8 reactions and 13 genes.

reaction | equation | compartment | EC | gene rule | PMID
N-Acetylglucosamine-6-Phosphate Deacetylase | N-acetyl-D-glucosamine 6-phosphate(2-) + H2O → Acetate + D-Glucosamine 6-phosphate | cytosol | 3.5.1.25 | Shewanella_baltica_S5_bc05__testmultiplegenomes.RAST.CDS.3348 | -
Glucosamine-6-Phosphate Deaminase | D-Glucosamine 6-phosphate + H2O → D-Fructose 6-phosphate + Ammonium | cytosol | 3.5.99.6 | Shewanella_baltica_S5_bc05__testmultiplegenomes.RAST.CDS.3349 | -
Glutamine-Fructose-6-Phosphate Transaminase | D-Fructose 6-phosphate + L-glutamine → D-Glucosamine 6-phosphate + L-glutamate | cytosol | 2.6.1.16 | Shewanella_baltica_S5_bc05__testmultiplegenomes.RAST.CDS.4691 | -
N-acetylgalactosamine-6-phosphate amidohydrolase | N-Acetyl-D-galactosamine 6-phosphate + H2O → Acetate + D-galactosamine-6-phosphate | cytosol | - | Shewanella_baltica_S5_bc05__testmultiplegenomes.RAST.CDS.3348 | -
Hexosaminidase | N,N-diacetylchitobiose + H2O ⇌ 2 N-acetyl-D-glucosamine | cytosol | 3.2.1.52 | Shewanella_baltica_S5_bc05__testmultiplegenomes.RAST.CDS.1418 or Shewanella_baltica_S5_bc05__testmultiplegenomes.RAST.CDS.3351 or Shewanella_baltica_S5_bc05__testmultiplegenomes.RAST.CDS.2493 | -
UDP-N-Acetylglucosamine Diphosphorylase | N-Acetyl-D-glucosamine 1-phosphate + H+ + UTP → Diphosphate + UDP-N-acetyl-alpha-D-glucosamine(2-) | cytosol | 2.7.7.23 | (Shewanella_baltica_S5_bc05__testmultiplegenomes.RAST.CDS.4695 or Shewanella_baltica_S5_bc05__testmultiplegenomes.RAST.CDS.4694) and (Shewanella_baltica_S5_bc05__testmultiplegenomes.RAST.CDS.4694 or Shewanella_baltica_S5_bc05__testmultiplegenomes.RAST.CDS.4695) | -
UDP-N-acetylglucosamine acyltransferase | (R)-3-Hydroxytetradecanoyl-[acyl-carrier protein] + UDP-N-acetyl-alpha-D-glucosamine(2-) ⇌ acyl carrier protein + UDP-3-O-(3-hydroxytetradecanoyl)-N-acetylglucosamine | cytosol | 2.3.1.129 | Shewanella_baltica_S5_bc05__testmultiplegenomes.RAST.CDS.1482 or (Shewanella_baltica_S5_bc05__testmultiplegenomes.RAST.CDS.1816 or Shewanella_baltica_S5_bc05__testmultiplegenomes.RAST.CDS.4296 or Shewanella_baltica_S5_bc05__testmultiplegenomes.RAST.CDS.4295) | -
UDP-N-acetylglucosamine 1-carboxyvinyltransferase (EC 2.5.1.7) | Phosphoenolpyruvate + UDP-N-acetyl-alpha-D-glucosamine(2-) ⇌ phosphate + UDP-N-acetyl-3-O-(1-carboxyvinyl)-D-glucosamine | cytosol | 2.5.1.7 | Shewanella_baltica_S5_bc05__testmultiplegenomes.RAST.CDS.3833 | -

Genes: Shewanella_baltica_S5_bc05__testmultiplegenomes.RAST.CDS.3348, Shewanella_baltica_S5_bc05__testmultiplegenomes.RAST.CDS.1418, Shewanella_baltica_S5_bc05__testmultiplegenomes.RAST.CDS.3351, Shewanella_baltica_S5_bc05__testmultiplegenomes.RAST.CDS.2493, Shewanella_baltica_S5_bc05__testmultiplegenomes.RAST.CDS.3349, Shewanella_baltica_S5_bc05__testmultiplegenomes.RAST.CDS.4691, Shewanella_baltica_S5_bc05__testmultiplegenomes.RAST.CDS.1482, Shewanella_baltica_S5_bc05__testmultiplegenomes.RAST.CDS.1816, Shewanella_baltica_S5_bc05__testmultiplegenomes.RAST.CDS.4296, Shewanella_baltica_S5_bc05__testmultiplegenomes.RAST.CDS.4295, Shewanella_baltica_S5_bc05__testmultiplegenomes.RAST.CDS.3833, Shewanella_baltica_S5_bc05__testmultiplegenomes.RAST.CDS.4695, Shewanella_baltica_S5_bc05__testmultiplegenomes.RAST.CDS.4694

Subsystem: Aminosugar metabolism